Organism: Saccharomyces cerevisiae
Category: Metabolic

Summary
The biosynthesis of cardiolipin (CL) begins in the endoplasmic reticulum. Glycerone phosphate interacts with an NADPH resulting in the release of NADP and glycerol 3-phosphate. Glycerol 3-phosphate reacts with glycerol-3-phosphate O-acyltransferase resulting in the release of 1-acyl-sn-glycerol 3-phosphate (lysophosphatidic acid or LysoPA). The resulting compound reacts with an acyl-CoA via lysophosphatidate acyltransferase, resulting in the release of a phosphatidic acid (PA or 1,2-diacyl-sn-glycerol 3-phosphate). Phosphatidic acid is transported to the mitochondrial outer membrane. Once in, it gets transported into the mitochondrial inner membrane. The phosphatidic acid reacts with cytidine triphosphate through a phosphatidate cytidyltransferase resulting in the release of a CDP-diacylglycerol (CDP-DG). The resulting compound reacts with a glycerol 3-phosphate through a CDP-diacylglycerol-glycerol-3-phosphate 3-phosphatidyltransferase resulting in the release of cytidine monophosphate and phosphatidylglycerophosphate (PGP). PGP reacts with phosphatidylglycerophosphatase GEP4 resulting in the release of phosphatidylglycerol (PG). PG reacts with a CDP-DG through a cardiolipin synthase resulting in the release of CL and cytidine monophosphate. Cardiolipin remodelling begins with the removal of an acyl chain to form 1-monolysocardiolipin (1-MLCL) via the lipase Cld1p. This is followed by the enzyme Taz1p transferring an acyl chain from a phospholipid (e.g. phosphatidylcholine) to reform cardiolipin.

Steps
1. Hydrogen Ion + Glycerone phosphate + NADPH => NADP + Glycerol 3-phosphate
2. (2E)-Hexadecenoyl-CoA + Glycerol 3-phosphate => Coenzyme A + 1-palmitoylglycerol 3-phosphate; catalysed by Glycerol-3-phosphate O-acyltransferase (GPT2, SCT1)
3. Palmityl-CoA + 1-palmitoylglycerol 3-phosphate => Coenzyme A + PA(14:1(9Z)/16:0); catalysed by oleoyl-CoA: lysophosphatidate acyltransferase (LOA1, ALE1, TGL4, SLC1, TGL5)
4. Transport: PA(14:1(9Z)/16:0) [Mitochondrial Outer Membrane] => PA(14:1(9Z)/16:0) [Inner Membrane]; transporter: Ups1/Mdm35p heterodimer (UPS1, MDM35)
5. Transport: PA(14:1(9Z)/16:0) [Endoplasmic Reticulum] => PA(14:1(9Z)/16:0) [Mitochondrial Outer Membrane]; transporter: ERMES COMPLEX (MMM1, MDM12, MDM10, MDM34)
6. Cytidine triphosphate + Hydrogen Ion + PA(14:1(9Z)/16:0) => Pyrophosphate + CDP-DG(14:1(9Z)/16:0); catalysed by Phosphatidate cytidylyltransferase (CDS1, TAM41); EC 2.7.7.41
7. CDP-DG(14:1(9Z)/16:0) + Glycerol 3-phosphate => Cytidine monophosphate + PGP(14:1(9Z)/16:0) + Hydrogen Ion; catalysed by CDP-diacylglycerol--glycerol-3-phosphate 3-phosphatidyltransferase (PGS1); EC 2.7.8.5
8. Water + PGP(14:1(9Z)/16:0) => PG(14:1(9Z)/16:0) + Phosphate; catalysed by Phosphatidylglycerophosphatase GEP4, mitochondrial (GEP4); EC 3.1.3.27
9. CDP-DG(14:1(11Z)/16:0) + PG(14:1(9Z)/16:0) => Cytidine monophosphate + Hydrogen Ion + CL(14:1(9Z)/16:0/14:1(11Z)/16:0); catalysed by Cardiolipin synthase (CMP-forming) (CRD1); EC 2.7.8.41
10. CL(14:1(9Z)/16:0/14:1(11Z)/16:0) => CL(14:1(9Z)/16:0/14:1(11Z)/16:0) (the change is not specified)
11. CL(14:1(9Z)/16:0/14:1(11Z)/16:0) => 1-MLCL(0:0/16:0/16:0/16:0); catalysed by lipase Cldp1 (CENPK1137D_3078)
12. 1-MLCL(0:0/16:0/16:0/16:0) => 2-MLCL(16:0/16:0/16:0/0:0)
13. 2-MLCL(16:0/16:0/16:0/0:0) => 2-MLCL(16:0/16:0/16:0/0:0) (the change is not specified)
14. 2-MLCL(16:0/16:0/16:0/0:0) => CL(14:1(9Z)/16:0/14:1(11Z)/16:0); catalysed by transacylase Taz1p (CENPK1137D_1833)

Proteins
Glycerol-3-phosphate O-acyltransferase 2 (GPT2, P36148); Glycerol-3-phosphate O-acyltransferase 1 (SCT1, P32784); acyl-CoA:lyso-phospholipid acyltransferase (ALE1, Q08548); Probable 1-acyl-sn-glycerol-3-phosphate acyltransferase (SLC1, P33333); Lipase 4 (TGL4, P36165); Lysophosphatidic acid:oleoyl-CoA acyltransferase 1 (LOA1, Q06508); Lipase 5 (TGL5, Q12043); CDP-diacylglycerol--glycerol-3-phosphate 3-phosphatidyltransferase (PGS1, P25578); Phosphatidate cytidylyltransferase, mitochondrial (TAM41, P53230); Phosphatidylglycerophosphatase GEP4, mitochondrial (GEP4, P38812); Protein UPS1, mitochondrial (UPS1, Q05776); Mitochondrial distribution and morphology protein 34 (MDM34, P53083); Phosphatidate cytidylyltransferase (CDS1, P38221); Mitochondrial distribution and morphology protein 35 (MDM35, O60200); Maintenance of mitochondrial morphology protein 1 (MMM1, P41800); Mitochondrial distribution and morphology protein 10 (MDM10, P18409); Mitochondrial distribution and morphology protein 12 (MDM12, Q92328); Cardiolipin synthase (CMP-forming) (CRD1, Q07560); lipase Cldp1 (CENPK1137D_3078, N1P9W4); transacylase Taz1p (CENPK1137D_1833, N1NWI7)

Metabolites
(2E)-Hexadecenoyl-CoA; 1-MLCL(0:0/16:0/16:0/16:0); 1-palmitoylglycerol 3-phosphate; 2-MLCL(16:0/16:0/16:0/0:0); CDP-DG(14:1(11Z)/16:0); CDP-DG(14:1(9Z)/16:0); CL(14:1(9Z)/16:0/14:1(11Z)/16:0); Coenzyme A; Cytidine monophosphate; Cytidine triphosphate; Glycerol 3-phosphate; Glycerone phosphate; Hydrogen Ion; NADP; NADPH; PA(14:1(9Z)/16:0); PG(14:1(9Z)/16:0); PGP(14:1(9Z)/16:0); Palmityl-CoA; Phosphate; Pyrophosphate; Water

Pathway: Cardiolipin Biosynthesis CL(14:1(9Z)/16:0/14:1(11Z)/16:0) (SMP0010129, PW010987)